408139.4 (emmamglass/ProbioticsAndWomensHealth): Drug metabolism - other enzymes
Organism: Leptospira kmetyi
8 reactions and 9 genes.
The model file names no subsystems; reactions are grouped by the subsystem or pathway that their identifiers have in BiGG, VMH, KEGG or MetaCyc, so a group may be only a fragment of its pathway.
The model names genes by KEGG entries, such as lkm:EFP84_10485. These are probably homologs, not this organism's own genes.

1. 6-Methylthiopurine 5'-Monophosphate Ribonucleotide:Diphosphate Phospho-D-Ribosyltransferase (rxn11766_c), EC 2.4.2.8
   6-Methylmercaptopurine + PRPP <=> 6-Methylthioinosine-5'-monophosphate + PPi + H+  (cytosol)
   Genes: lkm:EFP84_10485 or paeu:BN889_05176

2. 6-Thioinosine 5'-Monophosphate:Diphosphate Phospho-D-Ribosyltransferase (rxn11765_c), EC 2.4.2.8
   Mercaptopurine + PRPP <=> 6-Thioinosine 5'-monophosphate + PPi + H+  (cytosol)
   Genes: lkm:EFP84_10485 or paeu:BN889_05176

3. 6-thioinosine 5'-monophosphate:NAD+ oxidoreductase (rxn11768_c), EC 1.1.1.205
   6-Thioinosine 5'-monophosphate + H2O + NAD <=> 6-Thioxanthine 5'-monophosphate + NADH + H+  (cytosol)
   Genes: lkm:EFP84_00720 or ftu:FTT_1317c or csq:CSCA_4594

4. 6-Thioxanthine 5'-Monophosphate:L-Glutamine Amido-Ligase (Amp-Forming) (rxn11772_c), EC 6.3.5.2
   6-Thioxanthine 5'-monophosphate + H2O + ATP + L-Glutamine <=> 6-Thioguanosine monophosphate + PPi + AMP + L-Glutamate + 3 H+  (cytosol)
   Genes: xar:XB05_05130 or lkm:EFP84_01040

5. 6-Thioguanosine Monophosphate:Diphosphate Phospho-D-Ribosyltransferase (rxn11773_c), EC 2.4.2.8
   Thioguanine + PRPP <=> PPi + H+ + 6-Thioguanosine monophosphate  (cytosol)
   Genes: lkm:EFP84_10485 or paeu:BN889_05176

6. ATP:5-fluorouridine 5'-phosphotransferase (rxn11760_c), EC 2.7.1.48
   5-Fluorouridine + ATP <=> 5-Fluorouridine monophosphate + ADP + H+  (cytosol)
   Genes: lmoi:VV02_10160

7. 5'-deoxy-5-fluorouridine:phosphate deoxy-alpha-D-ribosyltransferase (rxn11750_c), EC 2.4.2.4
   5-FU + 5-Deoxyribose-1-phosphate => Doxifluridine + Phosphate  (cytosol)
   Genes: lkm:EFP84_09010

8. 5-fluorodeoxyuridine:phosphate deoxy-alpha-D-ribosyltransferase (rxn11758_c), EC 2.4.2.4
   deoxyribose-1-phosphate + 5-FU => Floxuridine + Phosphate  (cytosol)
   Genes: lkm:EFP84_09010

Genes: xar:XB05_05130, lkm:EFP84_01040, lkm:EFP84_00720, ftu:FTT_1317c, csq:CSCA_4594, lkm:EFP84_10485, paeu:BN889_05176, lmoi:VV02_10160, lkm:EFP84_09010